S13_minglc_871_04-11-2021 (andreas-wagner-uzh/community-assembly-2022), a genome-scale metabolic model of an organism or community that the file does not name: subsystems with one or two reactions
The model file names no subsystems; reactions are grouped by the subsystem or pathway that their identifiers have in BiGG, VMH, KEGG or MetaCyc, so a group may be only a fragment of its pathway.

1. Pyridoxamine:oxaloacetate aminotransferase
   Oxaloacetate + pydam ⇌ L-Aspartate + pydx  (cytosol)
Subsystem: Vitamin B6 metabolism

1. Cyanate C-N-lyase
   H+ + hco3 + cynt ⇌ CO2 + cbm  (cytosol)
2. NADH:nitrate oxidoreductase
   NADH + H+ + no3 → H2O + NAD + no2  (cytosol)
Subsystem: Nitrogen metabolism

1. rxn03653
   NAD + CoA + Ethylene oxide → NADH + Acetyl-CoA + H+  (cytosol)
2. Formaldehyde:NAD+ oxidoreductase
   H2O + NAD + Formaldehyde → NADH + for + H+  (cytosol)
Subsystem: Chloroalkane and chloroalkene degradation

1. L-Isoleucine:oxygen oxidoreductase (deaminating)
   H2O + O2 + L-Isoleucine ⇌ NH3 + H2O2 + 3mop  (cytosol)
Subsystem: Valine, leucine and isoleucine degradation

1. 5,10-methylenetetrahydrofolate,FADH2:dUMP C-methyltransferase
   5-10-Methylenetetrahydrofolate + dump + fadh2 → FAD + Tetrahydrofolate + dtmp  (cytosol)
Subsystem: Pyrimidine metabolism

1. Arachidonate:oxygen 5-oxidoreductase
   O2 + Arachidonate → 5(S)-HPETE  (cytosol)
2. arachidonate:oxygen 5-oxidoreductase
   5(S)-HPETE → H2O + LTA4  (cytosol)
Subsystem: Arachidonic acid metabolism

1. S-adenosyl-L-methionine:uroporphyrinogen-III C-methyltransferase
   S-Adenosyl-L-methionine + UroporphyrinogenIII ⇌ S-Adenosyl-homocysteine + Precorrin 1  (cytosol)
2. S-adenosyl-L-methionine:precorrin-1 C-methyltransferase
   S-Adenosyl-L-methionine + Precorrin 1 ⇌ S-Adenosyl-homocysteine + dscl  (cytosol)
Subsystem: adenosylcobalamin biosynthesis II (aerobic)

1. L-Lysine:NAD+ 6-oxidoreductase (deaminating)
   H2O + NAD + L-Lysine ⇌ NADH + NH3 + H+ + Allysine  (cytosol)
2. carboxylesterase
   H2O + Cocaine → Benzoate + Methyl ecgonine  (cytosol)
Subsystem: Tropane, piperidine and pyridine alkaloid biosynthesis

1. naringenin,NADPH:oxygen oxidoreductase (isoflavanone-forming)
   NADPH + O2 + H+ + Naringenin → H2O + NADP + 2-Hydroxy-2,3-dihydrogenistein  (cytosol)
2. 2,7,4'-trihydroxyisoflavanone hydro-lyase (daidzein-forming)
   2,7,4'-Trihydroxyisoflavanone → H2O + Daidzein  (cytosol)
Subsystem: Isoflavonoid biosynthesis

1. D-Arabinonate hydro-lyase
   D-Arabinonate ⇌ H2O + 2-Dehydro-3-deoxy-L-pentonate  (cytosol)
Subsystem: superpathway of pentose and pentitol degradation

1. benzene-1,4-dicarboxylate, NADH:oxygen oxidoreductase
   NADH + O2 + H+ + Terephthalate → NAD + Terephthalate-1,2-cis-dihydrodiol  (cytosol)
2. 1-hydroxy-2-naphthoate:oxygen 1,2-oxidoreductase (decyclizing)
   O2 + 1-Hydroxy-2-naphthoate → cis-2'-Carboxybenzalpyruvate  (cytosol)
Subsystem: Polycyclic aromatic hydrocarbon degradation

1. pyruvate:NADP+ 2-oxidoreductase (CoA-acetylating)
   NADP + CoA + Pyruvate ⇌ NADPH + CO2 + Acetyl-CoA + H+  (cytosol)
Subsystem: acetyl-CoA biosynthesis II (NADP-dependent pyruvate dehydrogenase)

1. n-tetradecanoyl-CoA,NADPH:O2 oxidoreductase [11-(E) desaturating]
   NADPH + O2 + H+ + tdcoa ⇌ 2 H2O + NADP + (11E)-Tetradecenoyl-CoA  (cytosol)
2. n-tetradecanoyl-CoA,NADPH:O2 oxidoreductase [11-(Z) desaturating]
   NADPH + O2 + H+ + tdcoa ⇌ 2 H2O + NADP + (11Z)-Tetradecenoyl-CoA  (cytosol)
Subsystem: Spodoptera littoralis pheromone biosynthesis

1. L-Lysine:pyruvate aminotransferase
   Pyruvate + L-Lysine ⇌ L-Alanine + Allysine  (cytosol)
Subsystem: L-lysine degradation IX

1. Selenocystathionine L-homocysteine-lyase (deaminating)
   H2O + Selenocystathionine → NH3 + Pyruvate + Selenohomocysteine  (cytosol)
Subsystem: Selenocompound metabolism

1. L-Citrulline N5-carbamoyldihydrolase
   H2O + citr-L ⇌ CO2 + NH3 + Ornithine  (cytosol)
Subsystem: L-proline biosynthesis II (from arginine)

1. 6-Methylsalicylate carboxy-lyase
   6-Methylsalicylate ⇌ CO2 + m-Cresol  (cytosol)
Subsystem: patulin biosynthesis

1. Malonyl-CoA:pyruvate carboxyltransferase
   Pyruvate + Malonyl-CoA ⇌ Acetyl-CoA + Oxaloacetate  (cytosol)
2. 3-oxopropionyl-CoA:NAD+ oxidoreductase
   NADPH + H+ + Malonyl-CoA ⇌ H2O + NADP + 3-Oxopropionyl-CoA  (cytosol)
Subsystem: Propanoate metabolism

1. Thiamin:oxygen 5-oxidoreductase
   H2O + O2 + Thiamine aldehyde → H2O2 + Thiamin acetic acid  (cytosol)
Subsystem: Thiamine metabolism

1. dTDP-4-dehydro-6-deoxy-D-glucose 3,5-epimerase
   dTDP-4-oxo-6-deoxy-D-glucose → dtdp4d6dm  (cytosol)
Subsystem: Streptomycin biosynthesis

1. 4-Hydroxyphenylpyruvate:oxygen oxidoreductase
   O2 + p-hydroxyphenylpyruvate → CO2 + Homogentisate  (cytosol)
2. 4-Hydroxybenzoyl-CoA hydrolase
   H2O + 4-Hydroxybenzoyl-CoA → CoA + 4hbz  (cytosol)
Subsystem: Ubiquinone and other terpenoid-quinone biosynthesis

1. acetyl-CoA:deacetylcephalosporin-C O-acetyltransferase
   Acetyl-CoA + Deacetylcephalosporin C → CoA + Cephalosporin C  (cytosol)
Subsystem: Penicillin and cephalosporin biosynthesis

1. coenzyme A:glutathione-disulfide oxidoreductase
   CoA + gthox ⇌ GSH + CoA-glutathione  (cytosol)
Subsystem: Glutathione metabolism

1. rxn07480
   NADH + O2 + H+ + m-Cresol → H2O + NAD + 3-Hydroxybenzyl alcohol  (cytosol)
2. 3-Hydroxybenzyl-alcohol:NADP+ oxidoreductase
   NADP + 3-Hydroxybenzyl alcohol → NADPH + H+ + 3-Hydroxybenzaldehyde  (cytosol)
Subsystem: Toluene degradation

1. rxn03050
   H2O + 4-Carboxy-2-hydroxy-cis,cis-muconate → 4-Carboxy-4-hydroxy-2-oxoadipate  (cytosol)
Subsystem: gallate degradation II

1. 4-Hydroxy-2-oxohexanoate hydro-lyase
   H2O + 2-Hydroxy-cis-hex-2,4-dienoate → 4-Hydroxy-2-oxohexanoate  (cytosol)
2. 4-hydroxy-2-oxopentanoate aldolase(p-xylene)
   4-Hydroxy-2-oxohexanoate → Pyruvate + Propanal  (cytosol)
Subsystem: Xylene degradation

1. (R)-2-hydroxypropyl-CoM:2-mercaptoethanesulfonate lyase
   2-(R)-Hydroxypropyl-CoM ⇌ CoM + (R)-1,2-Epoxypropane  (cytosol)
2. alkene,NADH:oxygen oxidoreductase
   NADH + O2 + H+ + Propene ⇌ H2O + NAD + (R)-1,2-Epoxypropane  (cytosol)
Subsystem: propene degradation

1. di-trans,poly-cis-Decaprenyl-diphosphate:isopentenyl-diphosphate
   7 ipdp + trans,trans,cis-Geranylgeranyl diphosphate → 7 PPi + udcpdp  (cytosol)
Subsystem: Terpenoid backbone biosynthesis

1. rxn11742
   2 NADP + Tetrahydrobiopterin ⇌ 2 NADPH + 2 H+ + 6-Pyruvoyltetrahydropterin  (cytosol)
Subsystem: erythro-tetrahydrobiopterin biosynthesis I

1. 2,5-Diaminopentanoate:2-oxoglutarate aminotransferase
   2-Oxoglutarate + orn ⇌ L-Glutamate + 2-Oxo-5-aminovalerate  (cytosol)
Subsystem: L-proline biosynthesis IV

1. rxn02962
   H2O2 + Ciliatine → Phosphate + etha  (cytosol)
2. 2-Phosphonoacetaldehyde phosphonohydrolase
   H2O + Phosphonoacetaldehyde → Phosphate + Acetaldehyde  (cytosol)
Subsystem: Phosphonate and phosphinate metabolism

1. 2'-deoxymugineic acid:NAD+ 3''-oxidoreductase
   NAD + 2'-Deoxymugineic acid ⇌ NADH + H+ + 3''-Deamino-3''-oxonicotianamine  (cytosol)
Subsystem: 2'-deoxymugineic acid phytosiderophore biosynthesis

1. Sulfur:oxygen oxidoreductase
   H2O + O2 + S ⇌ Sulfite  (cytosol)
2. AMP,sulfite:(FAD) oxidoreductase
   APS + fadh2 → FAD + AMP + Sulfite  (cytosol)
Subsystem: Sulfur metabolism

1. Trimethylsulfonium:tetrahydrofolate N-methyltransferase
   Tetrahydrofolate + Trimethylsulfonium ⇌ H+ + 5mthf + dms  (cytosol)
Subsystem: One carbon pool by folate

1. (R)-3-(4-hydroxyphenyl)lactate:NADP+ 2-oxidoreductase
   NADP + (R)-3-(4-Hydroxyphenyl)lactate ⇌ NADPH + H+ + p-hydroxyphenylpyruvate  (cytosol)
2. (R)-3-(4-hydroxyphenyl)lactate:NAD+ 2-oxidoreductase
   NAD + (R)-3-(4-Hydroxyphenyl)lactate ⇌ NADH + H+ + p-hydroxyphenylpyruvate  (cytosol)
Subsystem: rosmarinic acid biosynthesis I

1. Sorbitol-6-phosphate phosphohydrolase
   H2O + sbt6p ⇌ Phosphate + sbt-D  (cytosol)
Subsystem: D-sorbitol biosynthesis I

1. D-Fructose 6-phosphate:D-glyceraldehyde-3-phosphate glycolaldehyde
   D-fructose-6-phosphate + Glyceraldehyde3-phosphate → D-Xylulose5-phosphate + D-Erythrose4-phosphate  (cytosol)
Subsystem: Carbon fixation in photosynthetic organisms

1. rxn12135
   Corynantheal ⇌ 2 H+ + Cinchoninone  (cytosol)
Subsystem: cinchona alkaloids biosynthesis

1. rxn11718
   H2O + Arachidonyl-CoA → CoA + Arachidonate  (cytosol)
2. enoyl-coa hydratase (c18:0)
   3hodcoa → H2O + od2coa  (cytosol)
Subsystem: Biosynthesis of unsaturated fatty acids

1. Chlorogenate hydroloase
   H2O + Chlorogenate ⇌ quin + Caffeate  (cytosol)
Subsystem: chlorogenic acid degradation

1. cis-Aconitate carboxy-lyase
   acon-C → CO2 + Itaconate  (cytosol)
2. 4-Methylene-L-glutamine amidohydrolase
   H2O + 4-Methylene-L-glutamine ⇌ NH3 + 4-Methylene-L-glutamate  (cytosol)
Subsystem: C5-Branched dibasic acid metabolism

1. Spermidine:putrescine 4-aminobutyltransferase
   Putrescine + Spermidine ⇌ 1,3-Propanediamine + Homospermidine  (cytosol)
Subsystem: homospermidine biosynthesis

1. 5-Oxopent-3-ene-1,2,5-tricarboxylate carboxy-lyase
   5-Carboxy-2-oxohept-3-enedioate ⇌ CO2 + 2-Oxohept-3-enedioate  (cytosol)
Subsystem: 4-hydroxyphenylacetate degradation

1. FMNH2:NAD+ oxidoreductase
   NAD + fmnh2 ⇌ NADH + fmn + H+  (cytosol)
Subsystem: Butirosin and neomycin biosynthesis

1. rxn03750
   NADH + O2 + H+ + 2-Hydroxyphenylacetate → H2O + NAD + Homogentisate  (cytosol)
Subsystem: Styrene degradation

1. Porphobilinogen ammonia-lyase (polymerizing)
   H2O + 4 ppbng → 4 NH3 + Hydroxymethylbilane  (cytosol)
Subsystem: Porphyrin and chlorophyll metabolism

1. S-(hydroxymethyl)glutathione:NADP+ oxidoreductase
   NADP + hmgth ⇌ NADPH + H+ + Sfglutth  (cytosol)
Subsystem: formaldehyde oxidation II (glutathione-dependent)

1. L-Glutamine racemase
   L-Glutamine ⇌ D-Glutamine  (cytosol)
2. D-Glutamine amidohydrolase
   H2O + D-Glutamine → NH3 + glu-D  (cytosol)
Subsystem: D-Glutamine and D-glutamate metabolism

1. L-cystathionine cysteine-lyase
   (2R)-2-azaniumyl-4-{[(2R)-2-azaniumyl-2-carboxylatoethyl]sulfanyl}butanoate ⇌ L-Cysteine + 2-Aminobut-2-enoate  (cytosol)
Subsystem: L-cysteine biosynthesis III (from L-homocysteine)

1. rxn00668
   NADP + Propionyl-CoA ⇌ NADPH + H+ + Acrylyl-CoA  (cytosol)
Subsystem: Carbon fixation pathways in prokaryotes

1. Biotin:CoA ligase (AMP-forming)
   ATP + btn → PPi + Biotinyl-5-AMP  (cytosol)
Subsystem: Biotin metabolism

1. 3-Sulfoalanine carboxy-lyase
   L-Cysteate → CO2 + taur  (cytosol)
Subsystem: Taurine and hypotaurine metabolism

1. 4-Chlorobenzoate:CoA ligase
   ATP + CoA + 4-Chlorobenzoate → PPi + AMP + 4-Chlorobenzoyl-CoA  (cytosol)
Subsystem: Fluorobenzoate degradation

1. Hydrogen:NAD+ oxidoreductase
   NAD + H2 ⇌ NADH + H+  (cytosol)
Subsystem: hydrogen oxidation II (aerobic, NAD)

1. juvenile hormone III acylhydrolase
   H2O + Juvenile hormone III → meoh + Juvenile hormone III acid  (cytosol)
Subsystem: Insect hormone biosynthesis